One subsystem of AGORA2 Campylobacter jejuni subsp jejuni LMG 9872, a genome-scale metabolic model of Campylobacter jejuni subsp jejuni LMG 9872, version 2.01: 3 reactions and 3 genes.

- ATP + Dimethylallyl diphosphate + H+ <=> Isopentenyladenosine-5-triphosphate + Diphosphate in the cytosol. 2-Isopentenyl-diphosphate:ATP delta2-isopentenyltransferase, encoded by WP_002931927.1 or CJE89_RS08210.
- O-Acetyl-L-serine + trans-Zeatin <=> Acetate + H+ + Lupinate in the cytosol. O-Acetyl-L-serine acetate-lyase (adding N6-substituted adenine), encoded by WP_002932966.1.
- ADP + Dimethylallyl diphosphate + H+ <=> Isopnetenyladenosine-5-diphosphate + Diphosphate in the cytosol. 2-Isopentenyl-diphosphate:ADP delta2-isopentenyltransferase, encoded by WP_002931927.1 or CJE89_RS08210.

Subsystem: Zeatin biosynthesis